EMBL GEMs Acinetobacter johnsonii XBB1: Folate biosynthesis
Organism: Acinetobacter johnsonii XBB1
3 reactions and 2 genes.
The model file names no subsystems; reactions are grouped by the subsystem or pathway that their identifiers have in BiGG, VMH, KEGG or MetaCyc, so a group may be only a fragment of its pathway.

- Dihydroneopterin => Glycolaldehyde + 2 Amino 4 hydroxy 6 hydroxymethyl 7 8 dihydropteridine in the cytosol. Dihydroneopterin aldolase, no gene assigned.
- 4-Aminobenzoate + 2 Amino 4 hydroxy 6 hydroxymethyl 7 8 dihydropteridine => Dihydropteroate + H2O in the cytosol. Dihydropteroate synthase, encoded by WP_010327272.1.
- Chorismate + Ammonium => 4-amino-4-deoxychorismate + H2O in the cytosol. PABB (EC 2.6.1.85), encoded by WP_029574949.1.